Cysteine Metabolism in Segatella copri DSM 18205
Subsystem of Prevotella copri CB7 DSM 18205 (maitevs/proyecto_redes), a genome-scale metabolic model of Segatella copri DSM 18205. It holds 3 reactions and 8 genes.
The model file names no subsystems; reactions are grouped by the subsystem or pathway that their identifiers have in BiGG, VMH, KEGG or MetaCyc, so a group may be only a fragment of its pathway.

- O-Acetylserine + Hydrosulfide → Acetate + L-cysteine + H+ in the cytosol. Cysteine synthase (EC 2.5.1.47, 2.5.1.65), encoded by 537011_5_peg_248 or 537011_5_peg_5388.
- L-cysteinylglycine + H2O → L-cysteine + Glycine in the cytosol. Alanyl Aminopeptidase (Cys-Gly) (EC 3.4.11.1, 3.4.11.2, 3.4.11.23), encoded by 537011_5_peg_1562 or 537011_5_peg_2077 or 537011_5_peg_2367 or 537011_5_peg_3056 or 537011_5_peg_3486 or 537011_5_peg_5081.
- H2O + Adenosine 3,5-bismonophosphate(4-) → AMP + phosphate in the cytosol. 3', 5'-Bisphosphate Nucleotidase (EC 3.1.3.7, 3.1.3.97), no gene assigned.

Genes: 537011_5_peg_248, 537011_5_peg_5388, 537011_5_peg_1562, 537011_5_peg_2077, 537011_5_peg_2367, 537011_5_peg_3056, 537011_5_peg_3486, 537011_5_peg_5081